Pathway: Metabolic pathways - Gymnodraco acuticeps (part 11 of 13)
KEGG pathway gacu01100
Organism: Gymnodraco acuticeps (Eukaryotes > Animals > Fishes > other Teleostei)
Derived from the reference map by orthology, which does not show that the pathway is active here.

Further reactions:
* 1-Organyl-2-lyso-sn-glycero-3-phosphocholine <=> 1-Radyl-2-acyl-sn-glycero-3-phosphocholine. 1-Radyl-2-acyl-sn-glycero-3-phosphocholine + H2O <=> 1-Organyl-2-lyso-sn-glycero-3-phosphocholine + Carboxylate (R07387, EC 3.1.1.4). Catalysed by secretory phospholipase A2: proca1, pla2g12b, pla2g1b, zgc:92162, pla2g3, 117554923, 117554926, 117554927, pla2g12a, 117562495; phospholipase B1, membrane-associated: 117548758, plb1, si:dkey-177p2.18; cytosolic phospholipase A2: pla2g4ab; HRAS-like suppressor 3: 117543545, 117558897.
* 2-Acetyl-1-alkyl-sn-glycero-3-phosphocholine <=> 1-Organyl-2-lyso-sn-glycero-3-phosphocholine. 2-Acetyl-1-alkyl-sn-glycero-3-phosphocholine + H2O <=> 1-Organyl-2-lyso-sn-glycero-3-phosphocholine + Acetate (R04452, EC 3.1.1.47). Catalysed by platelet-activating factor acetylhydrolase: 117554302; platelet-activating factor acetylhydrolase IB subunit alpha: pafah1b1b (117540078), 117552169; platelet-activating factor acetylhydrolase IB subunit beta/gamma: pafah1b2 (117538453), pafah1b3 (117549628).
* 1,2-Diacyl-sn-glycerol <=> Phosphatidate. ATP + 1,2-Diacyl-sn-glycerol <=> ADP + Phosphatidate (R02240, EC 2.7.1.107). Catalysed by diacylglycerol kinase (ATP): 117532434, 117532908, dgkab (117534202), dgkg (117538102), 117539349, si:dkey-172j4.3 (117541517), dgkb (117543274), 117546175, 117548467, dgki (117552425), dgke (117562516).
* N-Acetyl-D-glucosamine 6-phosphate <=> D-Glucosamine 6-phosphate. N-Acetyl-D-glucosamine 6-phosphate + H2O <=> D-Glucosamine 6-phosphate + Acetate (R02059, EC 3.5.1.25). Catalysed by N-acetylglucosamine-6-phosphate deacetylase: amdhd2 (117539804).
* cis-4-Hydroxy-D-proline <=> 1-Pyrroline-4-hydroxy-2-carboxylate. cis-4-Hydroxy-D-proline + Oxygen <=> 1-Pyrroline-4-hydroxy-2-carboxylate + Hydrogen peroxide (R04221, EC 1.4.3.3). Catalysed by D-amino-acid oxidase: 117561018.
* 3-(Methylthio)propanoate <=> 1,2-Dihydroxy-5-(methylthio)pent-1-en-3-one. 1,2-Dihydroxy-5-(methylthio)pent-1-en-3-one + Oxygen <=> 3-(Methylthio)propanoate + Formate + CO (R07363, EC 1.13.11.53). Catalysed by 1,2-dihydroxy-3-keto-5-methylthiopentene dioxygenase: adi1.
* Phytic acid <=> 1-Diphosinositol pentakisphosphate. ATP + Phytic acid <=> ADP + 1-Diphosinositol pentakisphosphate (R05799, EC 2.7.4.24). Catalysed by inositol-hexakisphosphate/diphosphoinositol-pentakisphosphate 1-kinase: ppip5k1a (117533629), ppip5k1b (117559234).
* 1-Diphosinositol pentakisphosphate <=> 1D-myo-Inositol 1,5-bis(diphosphate) 2,3,4,6-tetrakisphosphate. ATP + 1-Diphosinositol pentakisphosphate <=> ADP + 1D-myo-Inositol 1,5-bis(diphosphate) 2,3,4,6-tetrakisphosphate (R10548, EC 2.7.4.21). Catalysed by inositol-hexakisphosphate 5-kinase: ip6k1 (117542242), 117543685, ip6k2b (117551115).
* Phytic acid <=> 5-PP-InsP5. ATP + Phytic acid <=> ADP + 5-PP-InsP5 (R09087, EC 2.7.4.21). Catalysed by inositol-hexakisphosphate 5-kinase: ip6k1, 117543685, ip6k2b.
* 5-PP-InsP5 <=> 1D-myo-Inositol 1,5-bis(diphosphate) 2,3,4,6-tetrakisphosphate. ATP + 5-PP-InsP5 <=> ADP + 1D-myo-Inositol 1,5-bis(diphosphate) 2,3,4,6-tetrakisphosphate (R08964, EC 2.7.4.24). Catalysed by inositol-hexakisphosphate/diphosphoinositol-pentakisphosphate 1-kinase: ppip5k1a, ppip5k1b.
* Calcidiol <=> Secalciferol. Calcidiol + 2 Reduced adrenal ferredoxin + 2 H+ + Oxygen <=> Secalciferol + 2 Oxidized adrenal ferredoxin + H2O (R09516, EC 1.14.15.16). Catalysed by vitamin D3 24-hydroxylase: cyp24a1 (117539590).
* Calcitriol <=> Calcitetrol. Calcitriol + 2 Reduced adrenal ferredoxin + 2 H+ + Oxygen <=> Calcitetrol + 2 Oxidized adrenal ferredoxin + H2O (R09515, EC 1.14.15.16). Catalysed by vitamin D3 24-hydroxylase: cyp24a1.
* 1-Acylglycerol <=> 1-Acyl-sn-glycerol 3-phosphate. ATP + 1-Acylglycerol <=> ADP + 1-Acyl-sn-glycerol 3-phosphate (R02757, EC 2.7.1.94). Catalysed by acylglycerol kinase: agk (117550812).
* 1-Acylglycerol <=> 1,2-Diacyl-sn-glycerol. Acyl-CoA + 1-Acylglycerol <=> CoA + 1,2-Diacyl-sn-glycerol (R03755, EC 2.3.1.22). Catalysed by 2-acylglycerol O-acyltransferase 2: mogat2 (117553021), 117553411.
* 1-Acylglycerol <=> 1,2-Diacyl-sn-glycerol. 2,3-Dehydroacyl-CoA + 1-Acylglycerol <=> CoA + 1,2-Diacyl-sn-glycerol (R03756, EC 2.3.1.22). Catalysed by 2-acylglycerol O-acyltransferase 2: mogat2, 117553411.
* Lactosylceramide <=> Globotriaosylceramide. H2O + Globotriaosylceramide <=> D-Galactose + Lactosylceramide (R05961, EC 3.2.1.22). Catalysed by alpha-galactosidase: gla.
* Globotriaosylceramide <=> Globoside. H2O + Globoside <=> N-Acetyl-D-galactosamine + Globotriaosylceramide (R05963, EC 3.2.1.52). Catalysed by hexosaminidase: hexa, hexb.
* Galactosylgloboside <=> Monosialylgalactosylgloboside. CMP-N-acetylneuraminate + Galactosylgloboside <=> CMP + Monosialylgalactosylgloboside (R05967, EC 2.4.3.2). Catalysed by beta-galactoside alpha-2,3-sialyltransferase (sialyltransferase 4A): 117544055; beta-galactoside alpha-2,3-sialyltransferase (sialyltransferase 4B): st3gal2.
* Lactosylceramide <=> iGb3-Cer. UDP-D-galactose + Lactosylceramide <=> UDP + iGb3-Cer (R11320, EC 2.4.1.87). Catalysed by alpha-1,3-galactosyltransferase 2: 117549212.
* GM3 <=> GM2. UDP-N-acetyl-D-galactosamine + GM3 <=> UDP + GM2 (R05939, EC 2.4.1.92). Catalysed by (N-Acetylneuraminyl)-galactosylglucosylceramide N-acetylgalactosaminyltransferase: b4galnt1a (117541879), b4galnt1b (117551053).
* GM2 <=> GM1. UDP-D-galactose + GM2 <=> UDP + GM1 (R05941, EC 2.4.1.62). Catalysed by ganglioside galactosyltransferase: b3galt4 (117543053).
* GM1 <=> GD1a. CMP-N-acetylneuraminate + GM1 <=> CMP + GD1a (R05942, EC 2.4.3.2). Catalysed by beta-galactoside alpha-2,3-sialyltransferase (sialyltransferase 4A): 117544055; beta-galactoside alpha-2,3-sialyltransferase (sialyltransferase 4B): st3gal2.
* GD1a <=> GT1a. CMP-N-acetylneuraminate + GD1a <=> CMP + GT1a (R05943, EC 2.4.3.-). Catalysed by alpha-N-acetyl-neuraminate alpha-2,8-sialyltransferase (sialyltransferase 8E): st8sia5.
* GM2 <=> GM1. GM1 + H2O <=> GM2 + D-Galactose (R06010, EC 3.2.1.23). Catalysed by beta-galactosidase: glb1.
* GM3 <=> GM2. GM2 + H2O <=> GM3 + N-Acetyl-D-galactosamine (R06004, EC 3.2.1.52). Catalysed by hexosaminidase: hexa, hexb.
* GD3 <=> GD2. UDP-N-acetyl-D-galactosamine + GD3 <=> UDP + GD2 (R05946, EC 2.4.1.92). Catalysed by (N-Acetylneuraminyl)-galactosylglucosylceramide N-acetylgalactosaminyltransferase: b4galnt1a, b4galnt1b.
* GD2 <=> GD1b. UDP-D-galactose + GD2 <=> UDP + GD1b (R05948, EC 2.4.1.62). Catalysed by ganglioside galactosyltransferase: b3galt4.
* GD1b <=> GT1b. CMP-N-acetylneuraminate + GD1b <=> CMP + GT1b (R05949, EC 2.4.3.2). Catalysed by beta-galactoside alpha-2,3-sialyltransferase (sialyltransferase 4A): 117544055; beta-galactoside alpha-2,3-sialyltransferase (sialyltransferase 4B): st3gal2.
* GT1b <=> GQ1b. CMP-N-acetylneuraminate + GT1b <=> CMP + GQ1b (R05950, EC 2.4.99.-). Catalysed by alpha-N-acetyl-neuraminate alpha-2,8-sialyltransferase (sialyltransferase 8E): st8sia5.
* GT3 <=> GT2. UDP-N-acetyl-D-galactosamine + GT3 <=> UDP + GT2 (R05952, EC 2.4.1.92). Catalysed by (N-Acetylneuraminyl)-galactosylglucosylceramide N-acetylgalactosaminyltransferase: b4galnt1a, b4galnt1b.
* GT2 <=> GT1c. UDP-D-galactose + GT2 <=> UDP + GT1c (R05953, EC 2.4.1.62). Catalysed by ganglioside galactosyltransferase: b3galt4.
* Choline phosphate <=> Choline. Choline phosphate + H2O <=> Choline + Orthophosphate (R06871, EC 3.1.3.75). Catalysed by phosphoethanolamine/phosphocholine phosphatase: 117545154, phospho1 (117548707).
* Phosphatidylethanolamine <=> Phosphatidate. Phosphatidylethanolamine + H2O <=> Ethanolamine + Phosphatidate (R02051, EC 3.1.4.4). Catalysed by phospholipase D1/2: pld2, pld1b, pld1a; phospholipase D3/4: 117550032, pld7, pld3.
* Phosphatidylethanolamine <=> Phosphatidylserine. Phosphatidylethanolamine + L-Serine <=> Phosphatidylserine + Ethanolamine (R07376, EC 2.7.8.29). Catalysed by phosphatidylserine synthase 2: ptdss2 (117559390).
* CDP-diacylglycerol <=> Phosphatidylglycerophosphate. CDP-diacylglycerol + sn-Glycerol 3-phosphate <=> CMP + Phosphatidylglycerophosphate (R01801, EC 2.7.8.5). Catalysed by CDP-diacylglycerol---glycerol-3-phosphate 3-phosphatidyltransferase: 117544372.
* D-Glucose 6-phosphate <=> D-Glucose. ATP + D-Glucose <=> ADP + D-Glucose 6-phosphate (R00299, EC 2.7.1.1, 2.7.1.2). Catalysed by hexokinase: 117550618, 117551423, hk1, 117553106; glucokinase: gck.
* D-Glucose 6-phosphate <=> D-Glucose. D-Glucose 6-phosphate + H2O <=> D-Glucose + Orthophosphate (R00303, EC 3.1.3.9). Catalysed by glucose-6-phosphatase: g6pc3, g6pca.2, g6pca.1.
* D-Glucose 6-phosphate <=> D-Fructose 6-phosphate (R00771, EC 5.3.1.9). Catalysed by glucose-6-phosphate isomerase: gpib.
* D-Glucose 6-phosphate <=> 1D-myo-Inositol 3-phosphate (R07324, EC 5.5.1.4). Catalysed by myo-inositol-1-phosphate synthase: 117540523.
* D-Ornithine <=> 5-Amino-2-oxopentanoic acid. D-Ornithine + H2O + Oxygen <=> 5-Amino-2-oxopentanoic acid + Ammonia + Hydrogen peroxide (R02457, EC 1.4.3.3). Catalysed by D-amino-acid oxidase: 117561018.
* Lactosylceramide <=> Glucosylceramide. Lactosylceramide + H2O <=> Glucosylceramide + D-Galactose (R03355, EC 3.2.1.23). Catalysed by beta-galactosidase: glb1.
* Lactosylceramide <=> GA2. UDP-N-acetyl-D-galactosamine + Lactosylceramide <=> UDP + GA2 (R05938, EC 2.4.1.92). Catalysed by (N-Acetylneuraminyl)-galactosylglucosylceramide N-acetylgalactosaminyltransferase: b4galnt1a, b4galnt1b.
* GA2 <=> Asialo-GM1. UDP-D-galactose + GA2 <=> UDP + Asialo-GM1 (R05956, EC 2.4.1.62). Catalysed by ganglioside galactosyltransferase: b3galt4.
* Asialo-GM1 <=> GM1b. CMP-N-acetylneuraminate + Asialo-GM1 <=> CMP + GM1b (R05957, EC 2.4.3.2). Catalysed by beta-galactoside alpha-2,3-sialyltransferase (sialyltransferase 4A): 117544055; beta-galactoside alpha-2,3-sialyltransferase (sialyltransferase 4B): st3gal2.
* GM1b <=> GD1c. CMP-N-acetylneuraminate + GM1b <=> CMP + GD1c (R05958). Catalysed by alpha-N-acetyl-neuraminate alpha-2,8-sialyltransferase (sialyltransferase 8E): st8sia5.
* Lactosylceramide <=> Lactosylceramide sulfate. 3'-Phosphoadenylyl sulfate + Lactosylceramide <=> Adenosine 3',5'-bisphosphate + Lactosylceramide sulfate (R12960, EC 2.8.2.11). Catalysed by galactosylceramide sulfotransferase: gal3st1a, gal3st1b, 117561293.
* Lactosylceramide sulfate <=> Gangliotriaosylceramide-II3 sulfate. UDP-N-acetyl-D-galactosamine + Lactosylceramide sulfate <=> UDP + Gangliotriaosylceramide-II3 sulfate (R12962, EC 2.4.1.92). Catalysed by (N-Acetylneuraminyl)-galactosylglucosylceramide N-acetylgalactosaminyltransferase: b4galnt1a, b4galnt1b.
* Lactosylceramide sulfate <=> Gangliotriaosylceramide-II3 sulfate. Gangliotriaosylceramide-II3 sulfate + H2O <=> Lactosylceramide sulfate + N-Acetyl-D-galactosamine (R12963, EC 3.2.1.52). Catalysed by hexosaminidase: hexa, hexb.
* Lactosylceramide <=> Lactosylceramide sulfate. Lactosylceramide sulfate + H2O <=> Lactosylceramide + Sulfate (R12961, EC 3.1.6.8). Catalysed by arylsulfatase A: arsa.
* Glutathione <=> Cys-Gly. Glutathione + H2O <=> Cys-Gly + L-Glutamate (R00494, EC 3.4.19.13). Catalysed by gamma-glutamyltranspeptidase / glutathione hydrolase: 117540735, tm4sf1 (117542475), 117543780; gamma-glutamyltranspeptidase / glutathione hydrolase / leukotriene-C4 hydrolase: ggt5a (117543844), ggt1a (117543980), ggt5b (117558147), 117558152, 117558164.
* Cys-Gly <=> Glycine + L-Cysteine. Cys-Gly + H2O <=> L-Cysteine + Glycine (R00899, EC 3.4.11.1, 3.4.11.2). Catalysed by leucyl aminopeptidase: zgc:152830 (117560672); aminopeptidase N: anpeplb (117532403), 117541523, 117541524, 117553248, 117553272; cytosol aminopeptidase: lap3 (117556237).
* Glutathione <=> (5-L-Glutamyl)-L-amino acid. Glutathione + L-Amino acid <=> Cys-Gly + (5-L-Glutamyl)-L-amino acid (R01262, EC 2.3.2.2). Catalysed by gamma-glutamyltranspeptidase / glutathione hydrolase: 117540735, tm4sf1, 117543780; gamma-glutamyltranspeptidase / glutathione hydrolase / leukotriene-C4 hydrolase: ggt5a, ggt1a, ggt5b, 117558152, 117558164.
* (5-L-Glutamyl)-L-amino acid <=> 5-Oxoproline. (5-L-Glutamyl)-L-amino acid <=> 5-Oxoproline + L-Amino acid (R03749, EC 4.3.2.9). Catalysed by gamma-glutamylcyclotransferase: ggctb, ggcta.
* Glutathione <=> R-S-Glutathione. RX + Glutathione <=> Halide + R-S-Glutathione (R03522, EC 2.5.1.18). Catalysed by glutathione S-transferase kappa 1: 117543225, 117543226, 117543227, 117543230.
* R-S-Glutathione <=> R-S-Cysteinylglycine. R-S-Glutathione + H2O <=> R-S-Cysteinylglycine + L-Glutamate (R03916, EC 2.3.2.2). Catalysed by gamma-glutamyltranspeptidase / glutathione hydrolase: 117540735, tm4sf1, 117543780; gamma-glutamyltranspeptidase / glutathione hydrolase / leukotriene-C4 hydrolase: ggt5a, ggt1a, ggt5b, 117558152, 117558164.
* R-S-Cysteinylglycine <=> S-Substituted L-cysteine. R-S-Cysteinylglycine + H2O <=> S-Substituted L-cysteine + Glycine (R04951, EC 3.4.11.1, 3.4.11.2). Catalysed by leucyl aminopeptidase: zgc:152830; aminopeptidase N: anpeplb, 117541523, 117541524, 117553248, 117553272; cytosol aminopeptidase: lap3.
* S-Substituted L-cysteine <=> S-Substituted N-acetyl-L-cysteine. Acetyl-CoA + S-Substituted L-cysteine <=> CoA + S-Substituted N-acetyl-L-cysteine (R04950, EC 2.3.1.80). Catalysed by N-acetyltransferase 8: 117537344.
* Glutathione disulfide <=> Glutathione. 2 Glutathione + NADP+ <=> Glutathione disulfide + NADPH + H+ (R00115, EC 1.8.1.7). Catalysed by glutathione reductase (NADPH): gsr (117541090).
* Glutathione <=> 5-Oxoproline + Cys-Gly. Glutathione <=> Cys-Gly + 5-Oxoproline (R11861, EC 4.3.2.7). Catalysed by glutathione-specific gamma-glutamylcyclotransferase: chac2 (117544033), chac1 (117554191).
* Glutathione disulfide <=> Glutathione. Hydrogen peroxide + 2 Glutathione <=> Glutathione disulfide + 2 H2O (R00274, EC 1.11.1.9). Catalysed by glutathione peroxidase: gpx9 (117544899), gpx2 (117550081), gpx1b (117551042), 117556930, 117556946, gpx7 (117560472), gpx8 (117561261).
* Glutathione disulfide <=> Glutathione. Insulin + 2 Glutathione <=> Reduced insulin + Glutathione disulfide (R02824, EC 1.8.4.2). Catalysed by protein-disulfide reductase (glutathione): txndc12 (117540849).
* Glutathione disulfide <=> Glutathione. Lipid hydroperoxide + 2 Glutathione <=> Lipid + Glutathione disulfide + 2 H2O (R03167, EC 1.11.1.12). Catalysed by phospholipid-hydroperoxide glutathione peroxidase: 117532617, gpx4a (117555205).
* Glutathione disulfide <=> Glutathione. Protein dithiol + Glutathione disulfide <=> Protein disulfide + 2 Glutathione (R03915, EC 1.8.4.2). Catalysed by protein-disulfide reductase (glutathione): txndc12.
* Glutathione disulfide <=> Glutathione. 2 Glutathione + ROOH <=> Glutathione disulfide + H2O + ROH (R12578, EC 1.11.1.27). Catalysed by peroxiredoxin 6: 117545579, prdx6.
* Lc4Cer <=> 3'-isoLM1. CMP-N-acetylneuraminate + Lc4Cer <=> CMP + 3'-isoLM1 (R06153, EC 2.4.3.6). Catalysed by N-acetyllactosaminide alpha-2,3-sialyltransferase (sialyltransferase 6): st3gal3b (117532750), st3gal3a (117560529); beta-galactoside alpha-2,3-sialyltransferase (sialyltransferase 4C): st3gal4 (117551726).
* Paragloboside <=> nLc5Cer. UDP-N-acetyl-D-glucosamine + Paragloboside <=> UDP + nLc5Cer (R05975, EC 2.4.1.149). Catalysed by beta-1,3-N-acetylglucosaminyltransferase 3: 117544258.
* nLc5Cer <=> nLc6Cer. UDP-D-galactose + nLc5Cer <=> UDP + nLc6Cer (R06033, EC 2.4.1.-). Catalysed by beta-1,4-galactosyltransferase 1: 117543588, 117558717; beta-1,4-galactosyltransferase 3: si:dkey-199f5.8, b4galt3; beta-1,4-galactosyltransferase 4: b4galt4.
* IV2Fuc-nLc4Cer <=> III3,IV2Fuc-nLc4Cer. GDP-L-fucose + IV2Fuc-nLc4Cer <=> GDP + III3,IV2Fuc-nLc4Cer (R06095, EC 2.4.1.-). Catalysed by galactoside alpha-1,3-fucosyltransferase 4: 117554867.
* Paragloboside <=> III3Fuc-nLc4Cer. GDP-L-fucose + Paragloboside <=> GDP + III3Fuc-nLc4Cer (R06025, EC 2.4.1.-). Catalysed by galactoside alpha-1,3-fucosyltransferase 4: 117554867.
* L-Fucose <=> L-Fucono-1,5-lactone. L-Fucose + NAD+ <=> L-Fucono-1,5-lactone + NADH + H+ (R08926, EC 1.1.1.122). Catalysed by D-threo-aldose 1-dehydrogenase: hsd17b14.
* Dolichyl diphosphate <=> Dolichyl phosphate. Dolichyl diphosphate + H2O <=> Dolichyl phosphate + Orthophosphate (R01004, EC 3.6.1.43). Catalysed by dolichyldiphosphatase: dolpp1 (117533105).
* Peptide <=> L-Proline. Peptide + H2O <=> L-Proline + Peptide (R00135, EC 3.4.11.5). Catalysed by cytosol aminopeptidase: lap3.
* Pyridoxal <=> Pyridoxal phosphate. Pyridoxal phosphate + H2O <=> Pyridoxal + Orthophosphate (R00173, EC 3.1.3.74). Catalysed by pyridoxal phosphatase: pdxp; pyridoxal phosphate phosphatase PHOSPHO2: phospho2.
* P1,P3-Bis(5'-adenosyl) triphosphate <=> ADP. P1,P3-Bis(5'-adenosyl) triphosphate + H2O <=> ADP + AMP (R00187, EC 3.6.1.29). Catalysed by ectonucleotide pyrophosphatase/phosphodiesterase family member 4: enpp4 (117532439).
* L-Asparagine <=> L-Aspartate. L-Asparagine + H2O <=> L-Aspartate + Ammonia (R00485, EC 3.5.1.1). Catalysed by L-asparaginase / beta-aspartyl-peptidase: asrgl1 (117552649).
* ITP <=> IDP. ITP + H2O <=> IDP + Orthophosphate (R00719, EC 3.6.1.5). Catalysed by apyrase: entpd3, entpd1.
* IDP <=> IMP. IDP + H2O <=> IMP + Orthophosphate (R00961, EC 3.6.1.5, 3.6.1.6, 3.6.1.64). Catalysed by apyrase: entpd3, entpd1; ectonucleoside triphosphate diphosphohydrolase 5/6: entpd5a, entpd6, entpd5b; soluble calcium-activated nucleotidase 1: cant1a, cant1b; ectonucleoside triphosphate diphosphohydrolase 4: entpd4; U8 snoRNA-decapping enzyme: zgc:103759 (117532873).
* ITP <=> IMP. ITP + H2O <=> IMP + Diphosphate (R00720, EC 3.6.1.66). Catalysed by XTP/dITP diphosphohydrolase: itpa.
* ITP <=> IDP. ATP + IDP <=> ADP + ITP (R00722, EC 2.7.4.6). Catalysed by nucleoside-diphosphate kinase: nme6, 117540287, nme3, nme4, 117549106, nme7; adenylate/nucleoside-diphosphate kinase: ak9.
* Ethanol <=> Acetaldehyde. Ethanol + NADP+ <=> Acetaldehyde + NADPH + H+ (R00746, EC 1.1.1.2). Catalysed by alcohol dehydrogenase (NADP+): akr1a1b, akr1a1a.
* Ethanol <=> Acetaldehyde. Ethanol + NAD+ <=> Acetaldehyde + NADH + H+ (R00754, EC 1.1.1.1). Catalysed by S-(hydroxymethyl)glutathione dehydrogenase / alcohol dehydrogenase: 117542398, 117542399, 117542400, 117542401, 117553593.
* D-Sorbitol <=> D-Fructose. D-Sorbitol + NAD+ <=> D-Fructose + NADH + H+ (R00875, EC 1.1.1.14). Catalysed by L-iditol 2-dehydrogenase: sord.
* P1,P4-Bis(5'-uridyl) tetraphosphate <=> UTP. P1,P4-Bis(5'-uridyl) tetraphosphate + H2O <=> UTP + UMP (R00969, EC 3.6.1.17). Catalysed by bis(5'-nucleosidyl)-tetraphosphatase: nudt2.
* Dolichyl phosphate D-mannose <=> GDP-mannose + Dolichyl phosphate. GDP-mannose + Dolichyl phosphate <=> GDP + Dolichyl phosphate D-mannose (R01009, EC 2.4.1.83). Catalysed by dolichol-phosphate mannosyltransferase: dpm1 (117547719); dolichol phosphate-mannose biosynthesis regulatory protein: dpm2; dolichol-phosphate mannosyltransferase subunit 3: dpm3 (117542558).
* D-Ribose <=> D-Ribose 5-phosphate. ATP + D-Ribose <=> ADP + D-Ribose 5-phosphate (R01051, EC 2.7.1.15). Catalysed by ribokinase: rbks (117539741).
* ADP-ribose <=> D-Ribose 5-phosphate. ADP-ribose + H2O <=> AMP + D-Ribose 5-phosphate (R01054, EC 3.6.1.13, 3.6.1.53). Catalysed by manganese-dependent ADP-ribose/CDP-alcohol diphosphatase: adprm (117552372); ADP-ribose diphosphatase / 8-oxo-dGDP phosphatase / ADP-D-ribose pyrophosphorylase: nudt5 (117552485); ADP-ribose diphosphatase: nudt9 (117544101).
* Histamine <=> L-Histidine. L-Histidine <=> Histamine + CO2 (R01167, EC 4.1.1.22). Catalysed by histidine decarboxylase: hdc (117549288).
* P1,P4-Bis(5'-guanosyl) tetraphosphate <=> GTP. P1,P4-Bis(5'-guanosyl) tetraphosphate + H2O <=> GTP + GMP (R01232, EC 3.6.1.17). Catalysed by bis(5'-nucleosidyl)-tetraphosphatase: nudt2.
* 2-Oxosuccinamate <=> Oxaloacetate. 2-Oxosuccinamate + H2O <=> Oxaloacetate + Ammonia (R00348, EC 3.5.1.3). Catalysed by omega-amidase: nit2.
* Acyl-[acyl-carrier protein] <=> trans-2,3-Dehydroacyl-[acyl-carrier protein]. Acyl-[acyl-carrier protein] + NADP+ <=> trans-2,3-Dehydroacyl-[acyl-carrier protein] + NADPH + H+ (R01404, EC 1.3.1.-). Catalysed by fatty acid synthase, animal type: fasn; mitochondrial enoyl-[acyl-carrier protein] reductase / trans-2-enoyl-CoA reductase: mecr.
* D-Xylose <=> Xylitol. Xylitol + NADP+ <=> D-Xylose + NADPH + H+ (R01431, EC 1.1.1.21). Catalysed by aldehyde reductase: akr1b1.2.
* D-Xylose <=> D-Xylulose (R01432, EC 5.3.1.5). Catalysed by xylose isomerase: 117555188.
* Cob(I)alamin <=> Cobamide coenzyme. ATP + Cob(I)alamin <=> Triphosphate + Cobamide coenzyme (R01492, EC 2.5.1.17). Catalysed by cob(I)alamin adenosyltransferase: mmab.
* Deoxycytidine <=> dCMP. dCMP + H2O <=> Deoxycytidine + Orthophosphate (R01664, EC 3.1.3.5, 3.1.3.89). Catalysed by 5'-nucleotidase: nt5c1aa, nt5c2b; 5'-deoxynucleotidase: hddc2; 5'-nucleotidase: 117550006, 117560232.
* Deoxycytidine <=> dCMP. ATP + Deoxycytidine <=> ADP + dCMP (R01666, EC 2.7.1.74). Catalysed by deoxycitidine/deoxyadenosine/deoxyguanosine kinase: dck.
* Pyridoxal <=> Pyridoxamine. Pyridoxamine + H2O + Oxygen <=> Pyridoxal + Ammonia + Hydrogen peroxide (R01710, EC 1.4.3.5). Catalysed by pyridoxamine 5'-phosphate oxidase: pnpo.
* Pyridoxal <=> Pyridoxine. Pyridoxine + Oxygen <=> Pyridoxal + Hydrogen peroxide (R01711, EC 1.4.3.5). Catalysed by pyridoxamine 5'-phosphate oxidase: pnpo.
* (R)-S-Lactoylglutathione <=> (R)-Lactate. (R)-S-Lactoylglutathione + H2O <=> Glutathione + (R)-Lactate (R01736, EC 3.1.2.6). Catalysed by hydroxyacylglutathione hydrolase: hagh (117548630).
* D-Sorbitol <=> alpha-D-Glucose. D-Sorbitol + NADP+ <=> alpha-D-Glucose + NADPH + H+ (R01787, EC 1.1.1.21). Catalysed by aldehyde reductase: akr1b1.2.
* Sedoheptulose <=> Sedoheptulose 7-phosphate. ATP + Sedoheptulose <=> ADP + Sedoheptulose 7-phosphate (R01844, EC 2.7.1.14). Catalysed by sedoheptulokinase: shpk (117557289).
* D-Glucosamine <=> D-Glucosamine 6-phosphate. ATP + D-Glucosamine <=> ADP + D-Glucosamine 6-phosphate (R01961, EC 2.7.1.1). Catalysed by hexokinase: 117550618, 117551423, hk1, 117553106.
* Histamine <=> Imidazole-4-acetaldehyde. Histamine + Oxygen + H2O <=> Imidazole-4-acetaldehyde + Ammonia + Hydrogen peroxide (R02150, EC 1.4.3.22). Catalysed by diamine oxidase: aoc1.
* Imidazole-4-acetaldehyde <=> Imidazole-4-acetate. Imidazole-4-acetaldehyde + NAD+ + H2O <=> Imidazole-4-acetate + NADH + H+ (R04065, EC 1.2.1.3). Catalysed by aldehyde dehydrogenase (NAD+): aldh3a2b, 117554272, aldh16a1, 117562182, 117562187; aldehyde dehydrogenase family 9 member A1: aldh9a1b, aldh9a1a.1; aldehyde dehydrogenase family 7 member A1: aldh7a1.
* Histamine <=> N-Methylhistamine. S-Adenosyl-L-methionine + Histamine <=> S-Adenosyl-L-homocysteine + N-Methylhistamine (R02155, EC 2.1.1.8). Catalysed by histamine N-methyltransferase: 117560070, 117560107.
* N-Methylhistamine <=> Methylimidazole acetaldehyde. N-Methylhistamine + H2O + Oxygen <=> Methylimidazole acetaldehyde + Ammonia + Hydrogen peroxide (R04674, EC 1.4.3.22, 1.4.3.4). Catalysed by monoamine oxidase: maoa, si:ch211-127i16.2; diamine oxidase: aoc1.
* Methylimidazole acetaldehyde <=> Methylimidazoleacetic acid. Methylimidazole acetaldehyde + NAD+ + H2O <=> Methylimidazoleacetic acid + NADH + H+ (R04996, EC 1.2.1.5). Catalysed by aldehyde dehydrogenase (NAD(P)+): aldh3b4, aldh3b1.
* 5alpha-Pregnane-3,20-dione <=> Progesterone. 5alpha-Pregnane-3,20-dione + NADP+ <=> Progesterone + NADPH + H+ (R02208, EC 1.3.1.22). Catalysed by 3-oxo-5-alpha-steroid 4-dehydrogenase 1: srd5a1; 3-oxo-5-alpha-steroid 4-dehydrogenase 3 / polyprenol reductase: srd5a3.
* Prostaglandin H2 <=> Prostaglandin G2. Prostaglandin H2 + Acceptor + H2O <=> Prostaglandin G2 + Reduced acceptor (R00073, EC 1.14.99.1). Catalysed by prostaglandin-endoperoxide synthase 1: 117546073, ptgs1 (117552110); prostaglandin-endoperoxide synthase 2: ptgs2b (117542427).
* Prostaglandin G2 <=> Arachidonate. Arachidonate + 2 Oxygen <=> Prostaglandin G2 (R01590, EC 1.14.99.1). Catalysed by prostaglandin-endoperoxide synthase 1: 117546073, ptgs1; prostaglandin-endoperoxide synthase 2: ptgs2b.
* Arachidonate <=> Phosphatidylcholine. Phosphatidylcholine + H2O <=> 1-Acyl-sn-glycero-3-phosphocholine + Arachidonate (R01317, EC 3.1.1.4). Catalysed by secretory phospholipase A2: proca1, pla2g12b, pla2g1b, zgc:92162, pla2g3, 117554923, 117554926, 117554927, pla2g12a, 117562495; phospholipase B1, membrane-associated: 117548758, plb1, si:dkey-177p2.18; cytosolic phospholipase A2: pla2g4ab; HRAS-like suppressor 3: 117543545, 117558897.
* Arachidonate <=> 12(S)-HPETE. Arachidonate + Oxygen <=> 12(S)-HPETE (R01596, EC 1.13.11.31). Catalysed by arachidonate 12-lipoxygenase: alox12 (117535413).
* 12(S)-HPETE <=> Hepoxilin A3 (R07039, EC 5.4.4.7). Catalysed by hydroperoxy icosatetraenoate dehydratase/isomerase: 117537535, 117537537.
* 12(S)-HPETE <=> Hepoxilin B3 (R07040, EC 5.4.4.7). Catalysed by hydroperoxy icosatetraenoate dehydratase/isomerase: 117537535, 117537537.
* Arachidonate <=> 14,15-EET. Arachidonate + Oxygen + NADPH + H+ <=> 14,15-EET + NADP+ + H2O (R07048, EC 1.14.14.1). Catalysed by cytochrome P450 family 2 subfamily J: 117556494.
* Arachidonate <=> 11,12-EET. Arachidonate + Oxygen + NADPH + H+ <=> 11,12-EET + NADP+ + H2O (R07050, EC 1.14.14.1). Catalysed by cytochrome P450 family 2 subfamily J: 117556494.
* Arachidonate <=> 8,9-EET. Arachidonate + Oxygen + NADPH + H+ <=> 8,9-EET + NADP+ + H2O (R07051, EC 1.14.14.1). Catalysed by cytochrome P450 family 2 subfamily J: 117556494.
* Arachidonate <=> 5,6-EET. Arachidonate + Oxygen + NADPH + H+ <=> 5,6-EET + NADP+ + H2O (R07052, EC 1.14.14.1). Catalysed by cytochrome P450 family 2 subfamily J: 117556494.
* Arachidonate <=> 8(S)-HPETE. Arachidonate + Oxygen <=> 8(S)-HPETE (R07053, EC 1.13.11.-). Catalysed by arachidonate 15-lipoxygenase (second type) / 8-lipoxygenase (S-type): 117537746, 117537750.
* Prostaglandin H2 <=> Prostaglandin I2 (R02267, EC 5.3.99.4). Catalysed by prostacyclin synthase: ptgis (117548091), 117551182.
* Prostaglandin D2 <=> Prostaglandin H2. Prostaglandin H2 <=> Prostaglandin D2 (R02266, EC 5.3.99.2). Catalysed by prostaglandin-H2 D-isomerase: 117535351, 117535361.
* Thromboxane A2 <=> Prostaglandin H2. Prostaglandin H2 <=> Thromboxane A2 (R02268, EC 5.3.99.5). Catalysed by thromboxane-A synthase: tbxas1 (117550816).
* Nicotinamide-beta-riboside <=> Nicotinamide. Nicotinamide-beta-riboside + Orthophosphate <=> Nicotinamide + alpha-D-Ribose 1-phosphate (R02294, EC 2.4.2.1). Catalysed by purine-nucleoside phosphorylase: pnp4b, pnp4a, pnp6, pnp5a.
* Nicotinamide-beta-riboside <=> Nicotinamide D-ribonucleotide. Nicotinamide D-ribonucleotide + H2O <=> Nicotinamide-beta-riboside + Orthophosphate (R02323, EC 3.1.3.5). Catalysed by 5'-nucleotidase: nt5c1aa, nt5c2b; 5'-nucleotidase: 117550006, 117560232.
* Nicotinamide D-ribonucleotide <=> NAD+. NAD+ + H2O <=> AMP + Nicotinamide D-ribonucleotide (R00103, EC 3.6.1.22, 3.6.1.9). Catalysed by ectonucleotide pyrophosphatase/phosphodiesterase family member 1/3: 117553715, enpp1; NAD+ diphosphatase: nudt12.
* Nicotinamide D-ribonucleotide <=> NAD+. ATP + Nicotinamide D-ribonucleotide <=> Diphosphate + NAD+ (R00137, EC 2.7.7.1, 2.7.7.18). Catalysed by nicotinamide mononucleotide adenylyltransferase: 117532731.
* Nicotinamide D-ribonucleotide <=> Nicotinamide. Nicotinamide D-ribonucleotide + Diphosphate <=> Nicotinamide + 5-Phospho-alpha-D-ribose 1-diphosphate (R01271, EC 2.4.2.12). Catalysed by nicotinamide phosphoribosyltransferase: nampt2 (117557519), nampt1 (117560023).
* Nicotinamide-beta-riboside <=> Nicotinamide D-ribonucleotide. ATP + Nicotinamide-beta-riboside <=> ADP + Nicotinamide D-ribonucleotide (R02324, EC 2.7.1.22). Catalysed by nicotinamide/nicotinate riboside kinase: mibp, 117541604, mibp2, nmrk1.
* Bilirubin <=> Bilirubin beta-diglucuronide. 2 UDP-glucuronate + Bilirubin <=> 2 UDP + Bilirubin beta-diglucuronide (R02389, EC 2.4.1.17). Catalysed by glucuronosyltransferase: 117535135, 117538893, 117544090, 117549158, 117552055, 117552056, 117553541, 117555381, 117556632, ugt5g1.
* Bilirubin <=> Biliverdin. Bilirubin + NAD+ <=> Biliverdin + NADH + H+ (R02391, EC 1.3.1.24). Catalysed by biliverdin reductase / flavin reductase: blvrb (117555581).
* Bilirubin <=> Biliverdin. Bilirubin + NADP+ <=> Biliverdin + NADPH + H+ (R02393, EC 1.3.1.24). Catalysed by biliverdin reductase / flavin reductase: blvrb.
* Cysteamine <=> Hypotaurine. Cysteamine + Oxygen <=> Hypotaurine (R02467, EC 1.13.11.19). Catalysed by cysteamine dioxygenase: adob (117562570).
* Deoxycytidine <=> Deoxyuridine. Deoxycytidine + H2O <=> Deoxyuridine + Ammonia (R02485, EC 3.5.4.5). Catalysed by cytidine deaminase: zgc:103586, cdab.
* Deoxyuridine <=> dUMP. ATP + Deoxyuridine <=> ADP + dUMP (R02099, EC 2.7.1.21). Catalysed by thymidine kinase: tk2, tk1.
* Deoxyuridine <=> dUMP. dUMP + H2O <=> Deoxyuridine + Orthophosphate (R02102, EC 3.1.3.5, 3.1.3.89). Catalysed by 5'-nucleotidase: nt5c1aa, nt5c2b; 5'-deoxynucleotidase: hddc2; 5'-nucleotidase: 117550006, 117560232.
* Deoxyuridine <=> Uracil. Deoxyuridine + Orthophosphate <=> Uracil + 2-Deoxy-D-ribose 1-phosphate (R02484, EC 2.4.2.3, 2.4.2.4, 2.4.2.1). Catalysed by uridine phosphorylase: upp1, upp2; thymidine phosphorylase: tymp; purine-nucleoside phosphorylase: pnp4b, pnp4a, pnp6, pnp5a.
